type I lipoteichoic acid biosynthesis (S. aureus) in Ruminococcus champanellensis 18P13 = JCM 17042
Subsystem of Generated by homology with MetaCyc database (JunGeng/Microbiota-D3), a genome-scale metabolic model of Ruminococcus champanellensis 18P13 = JCM 17042. It holds 3 reactions and 3 genes.

reaction | equation | compartment | EC | gene rule | PMID
diacylglycerol kinase | ATP + 1,2-Diacyl-sn-glycerol => ADP + 1-acyl-2-hexadecenoyl-sn-glycero-3-phosphate + H+ | system | 2.7.1.107 | RUM_RS00310 | -
phosphatidate cytidylyltransferase;CTP:phosphatidate cytidyltransferase;CDP-diacylglycerol synthase | CTP + 1-acyl-2-hexadecenoyl-sn-glycero-3-phosphate + H+ => CDP-DAG + diphosphate | system | 2.7.7.41 | RUM_RS09520 | -
CDP-diacylglycerol glycerol-3-phosphate 3-phosphatidyltransferase;phosphatidylglycerophosphate synthase;CDP-diacylglycerol--glycerol-3-phosphate 3-phosphatidyltransferase;phosphatidylglycerolphosphate synthase | CDP-DAG + sn-glycerol 3-phosphate => CMP + 1-(3-sn-phosphatidyl)-sn-glycerol 3-phosphate + H+ | system | 2.7.8.5 | pgsA | -

Genes: RUM_RS00310, RUM_RS09520, pgsA